Organism: Bos taurus
Category: Metabolic
Propagated by homology from PW033524

## Description
A triglyceride (TG, triacylglycerol, TAG, or triacylglyceride) is an ester derived from glycerol and three fatty acids. Triglycerides are the main constituents of body fat in humans and other animals, as well as vegetable fat. They are also present in the blood to enable the bidirectional transference of adipose fat and blood glucose from the liver, and are a major component of human skin oils. (Wikipedia) De novo biosynthesis of triglycerides is also known as the phosphatidic acid pathway, and it is mainly associated with the liver and adipose tissue. All membrane-localized enzymes are coloured dark green in the image. First, dihydroxyacetone phosphate (or glycerone phosphate) from glycolysis is used by the cytosolic enzyme glycerol-3-phosphate dehydrogenase [NAD(+)] to synthesize sn-glycerol 3-phosphate. Second, the mitochondrial outer membrane enzyme glycerol-3-phosphate acyltransferase esterifies an acyl-group to the sn-1 position of sn-glycerol 3-phosphate to form 1-acyl-sn-glycerol 3-phosphate (lysophosphatidic acid or LPA). The next three steps are localized to the endoplasmic reticulum membrane. The enzyme 1-acyl-sn-glycerol-3-phosphate acyltransferase converts LPA into phosphatidic acid (1,2-diacyl-sn-glycerol 3-phosphate) by esterifying an acyl-group to the sn-2 position of the glycerol backbone. Next, magnesium-dependent phosphatidate phosphatase catalyzes the conversion of phosphatidic acid into diacylglycerol. Last, the enzyme diacylglycerol O-acyltransferase synthesizes triacylglycerol from diacylglycerol and a fatty acyl-CoA.

## Reactions among these elements
1. Dihydroxyacetone phosphate + NADH => Glycerol 3-phosphate + NAD; enzyme: Glycerol-3-phosphate dehydrogenase [NAD(+)], cytoplasmic (GPD1)
2. Pentadecanoyl-CoA + Glycerol 3-phosphate => Coenzyme A + LysoPA(15:0/0:0); enzyme: Glycerol-3-phosphate acyltransferase (GNPAT), glycerol-3-phosphate acyltransferase
3. LysoPA(15:0/0:0) + Myristoleoyl-CoA => Coenzyme A + PA(15:0/14:1(9Z)); enzyme: 1-Acyl-sn-glycerol-3-phosphate acyltransferase
4. PA(15:0/14:1(9Z)) + Water => DG(15:0/14:1(9Z)/0:0) + Phosphate; enzyme: Phosphatidate phosphatase
5. DG(15:0/14:1(9Z)/0:0) + Dihomo-γ-Linolenoyl-CoA => TG(15:0/14:1(9Z)/20:3(8Z,11Z,14Z)) + Coenzyme A; enzyme: Diacylglycerol O-acyltransferase

## Proteins
Glycerol-3-phosphate dehydrogenase [NAD(+)], cytoplasmic (GPD1, Q5EA88)

## Metabolites
Coenzyme A; DG(15:0/14:1(9Z)/0:0); Dihomo-γ-Linolenoyl-CoA; Dihydroxyacetone phosphate; Glycerol 3-phosphate; Hydrogen Ion; LysoPA(15:0/0:0); Myristoleoyl-CoA; NAD; NADH; PA(15:0/14:1(9Z)); Pentadecanoyl-CoA; Phosphate; TG(15:0/14:1(9Z)/20:3(8Z,11Z,14Z)); Water

Pathway: De Novo Triacylglycerol Biosynthesis TG(15:0/14:1(9Z)/20:3(8Z,11Z,14Z)) (PW160863)